Pathway: Biosynthesis of various plant secondary metabolites - Bifidobacterium adolescentis BBMN23
KEGG pathway bado00999
Organism: Bifidobacterium adolescentis BBMN23 (Prokaryotes > Bacteria > Actinomycetota > Bifidobacterium)
Derived from the reference map by orthology, which does not show that the pathway is active here.
Only part of this genome's gene assignments is listed here.
Class: Metabolism > Biosynthesis of other secondary metabolites

## Reactions
- L-Methionine => S-Adenosyl-L-methionine. Orthophosphate + Diphosphate + S-Adenosyl-L-methionine <=> ATP + L-Methionine + H2O (R00177, EC 2.5.1.6). Catalysed by S-adenosylmethionine synthetase: BBMN23_0586.
- cis-beta-D-Glucosyl-2-hydroxycinnamate => cis-2-Hydroxycinnamate. cis-beta-D-Glucosyl-2-hydroxycinnamate + H2O <=> cis-2-Hydroxycinnamate + D-Glucose (R04998, EC 3.2.1.21). Catalysed by beta-glucosidase: BBMN23_0470, BBMN23_1366, BBMN23_1375, BBMN23_1779, BBMN23_1802.
